UDP-N-acetyl-D-glucosamine biosynthesis I in an organism or community that the file does not name
Subsystem of output_orthofinder_from_ec042 (PaulineGHG/aucomana), a genome-scale metabolic model of an organism or community that the file does not name. It holds 5 reactions and 4 genes.

1. glucose-6-phosphate isomerase
   D-glucopyranose 6-phosphate ⇌ β-D-fructofuranose 6-phosphate  (cytosol)
   Genes: UTI89_C4593

2. glucosamine--fructose-6-phosphate aminotransferase
   β-D-fructofuranose 6-phosphate + L-glutamine ⇌ D-glucosamine 6-phosphate + L-glutamate  (cytosol)
   Genes: UTI89_C4281

3. phosphoglucosamine mutase
   D-glucosamine 6-phosphate ⇌ α-D-glucosamine 1-phosphate  (cytosol)
   Genes: UTI89_C3608

4. bifunctional protein GlmU [includes: UDP-N-acetylglucosamine pyrophosphorylase; glucosamine-1-phosphate N-acetyltransferase]
   acetyl-CoA + α-D-glucosamine 1-phosphate → N-acetyl-α-D-glucosamine 1-phosphate + CoA + H+  (cytosol)
   Genes: UTI89_C4282

5. bifunctional protein GlmU [includes: UDP-N-acetylglucosamine pyrophosphorylase; glucosamine-1-phosphate N-acetyltransferase]
   UTP + H+ + N-acetyl-α-D-glucosamine 1-phosphate → UDP-N-acetyl-α-D-glucosamine + diphosphate  (cytosol)
   Genes: UTI89_C4282